Cardiolipin Biosynthesis CL(14:0/14:1(9Z)/15:0/25:1(11Z)) (PW008512)

Organism: Saccharomyces cerevisiae S288C
Source: YMDB

Reactions of these enzymes among the pathway's metabolites
1. PA(14:0/14:1(9Z)) + Hydrogen Ion + Cytidine triphosphate => Pyrophosphate + CDP-DG(14:0/14:1(9Z)); enzyme: Phosphatidate cytidylyltransferase (CDS1), Phosphatidate cytidylyltransferase, mitochondrial (TAM41)
2. CDP-DG(14:0/14:1(9Z)) + Glycerol 3-phosphate => PGP(16:0/16:0) + Hydrogen Ion + Cytidine monophosphate; enzyme: CDP-diacylglycerol--glycerol-3-phosphate 3-phosphatidyltransferase (PGS1)
3. PGP(16:0/16:0) + water => phosphate + PG(16:0/16:0); enzyme: Phosphatidylglycerophosphatase GEP4, mitochondrial (GEP4)
4. PG(16:0/16:0) + CDP-DG(15:0/25:1(11Z)) => Cytidine monophosphate + Hydrogen Ion + CL(14:0/14:1(9Z)/15:0/25:1(11Z)); enzyme: Cardiolipin synthase (CRD1)
5. CL(14:0/14:1(9Z)/15:0/25:1(11Z)) => 1-MLCL(0:0/14:0/14:1(9Z)/15:0); enzyme: Cld1p (N1P9W4)
6. 2-MLCL(14:0/14:1(9Z)/15:0/0:0) => CL(14:0/14:1(9Z)/15:0/25:1(11Z)); enzyme: Taz1p (N1NWI7)

Proteins
Probable 1-acyl-sn-glycerol-3-phosphate acyltransferase (SLC1, YDL052C, P33333); Glycerol-3-phosphate O-acyltransferase 1 (GPT1, YBL011W, P32784); Glycerol-3-phosphate O-acyltransferase 2 (GPT2, YKR067W, P36148); Lysophospholipid acyltransferase (ALE1, YOR175C, Q08548); CDP-diacylglycerol--glycerol-3-phosphate 3-phosphatidyltransferase (PGS1, YCL004W, P25578); Phosphatidate cytidylyltransferase (CDS1, YBR029C, P38221); Cardiolipin synthase (CRD1, YDL142C, Q07560); Lipase 5 (TGL5, YOR081C, Q12043); Lipase 4 (TGL4, YKR089C, P36165); Phosphatidylglycerophosphatase GEP4, mitochondrial (GEP4, YHR100C, P38812); Taz1p (N1NWI7); Cld1p (N1P9W4); Mitochondrial distribution and morphology protein 35 (MDM35, YKL053C-A, O60200); Mitochondrial distribution and morphology protein 10 (MDM10, YAL010C, P18409); Maintenance of mitochondrial morphology protein 1 (MMM1, YLL006W, P41800); Mitochondrial distribution and morphology protein 34 (MDM34, YGL219C, P53083); Phosphatidate cytidylyltransferase, mitochondrial (TAM41, YGR046W, P53230); Protein UPS1, mitochondrial (UPS1, YLR193C, Q05776); Lysophosphatidic acid:oleoyl-CoA acyltransferase 1 (LOA1, YPR139C, Q06508); Mitochondrial distribution and morphology protein 12 (MDM12, YOL009C, Q92328)

Metabolites
Coenzyme A; Glycerol 3-phosphate; Pyrophosphate; LPA(16:0/0:0); Cytidine triphosphate; Palmityl-CoA; Dihydroxyacetone phosphate; Cytidine monophosphate; NADPH; NADP; hexadec-2-enoyl-CoA; palmitoyl-CoA; hydron; water; phosphate; PA(16:0/16:1(9Z)); CL(14:0/14:1(9Z)/15:0/25:1(11Z)); 1-MLCL(0:0/14:0/14:1(9Z)/15:0); 2-MLCL(14:0/14:1(9Z)/15:0/0:0); CDP-DG(14:0/14:1(9Z)); CDP-DG(15:0/25:1(11Z)); PA(14:0/14:1(9Z)); PGP(16:0/16:0); PG(16:0/16:0); Glycerone phosphate